iCN718 strain model 470.3356: ARG transport
Organism: Acinetobacter baumannii strain 470.3356
3 reactions and 1 gene.

- L-Arginine [extracellular space] + H+ [extracellular space] → L-Arginine [cytosol] + H+ [cytosol]. L arganine reversible transport via proton symport, no gene assigned.
- L-Arginine [extracellular space] + ATP C10H12N5O13P3 [cytosol] + H2O [cytosol] → ADP C10H12N5O10P2 [cytosol] + L-Arginine [cytosol] + H+ [cytosol] + Phosphate [cytosol]. L-arginine transport via ABC system (EC 3.6.3.21), no gene assigned.
- L-Arginine [extracellular space] + Ornithine [cytosol] → L-Arginine [cytosol] + Ornithine [extracellular space]. Arginine/ornithine antiporter, encoded by ABAYE2872.